1261066.4 (emmamglass/bacterialvaginosis_interactions): Tyrosine metabolism
Organism: Gardnerella vaginalis JCP8108
5 reactions and 5 genes.
The model file names no subsystems; reactions are grouped by the subsystem or pathway that their identifiers have in BiGG, VMH, KEGG or MetaCyc, so a group may be only a fragment of its pathway.
The model names genes by KEGG entries, such as gvh:HMPREF9231_0240. These are probably homologs, not this organism's own genes.

1. 3,4-Dihydroxyphenylglycolaldehyde Reductase (rxn38318_c), EC 1.1.1.1
   3,4-Dihydroxymandelaldehyde + NADH + H+ <=> 3,4-Dihydroxyphenylethyleneglycol + NAD  (cytosol)
   Genes: gvh:HMPREF9231_0240 or gvg:HMPREF0421_20841

2. 3,4-Dihydroxy-L-Phenylalanine:Oxygen 4,5-Oxidoreductase (Recyclizing) (rxn01494_c), EC 1.13.11.-, 1.13.11.29
   O2 + L-Dopa => 4-(L-Alanin-3-yl)-2-hydroxy-cis,cis-muconate 6-semialdehyde + H+  (cytosol)
   Genes: mtv:RVBD_0781

3. 3-(4-Hydroxyphenyl)pyruvate keto-enol-isomerase (rxn02397_c), EC 5.3.2.1
   p-hydroxyphenylpyruvate => 4-Hydroxy-enol-phenylpyruvate  (cytosol)
   Genes: nop:Nos7524_1812

4. 5-Oxopent-3-ene-1,2,5-tricarboxylate carboxy-lyase (rxn03041_c), EC 4.1.1.68
   5-Carboxy-2-oxohept-3-enedioate + H+ => 2-Hydroxyhepta-2,4-dienedioate + CO2  (cytosol)
   Genes: aad:TC41_0457

5. rxn02885 (rxn02885_c), EC 5.3.2.M1, 5.3.3.-
   2-Oxohept-3-enedioate <=> 2-Hydroxyhepta-2,4-dienedioate  (cytosol)
   Genes: aad:TC41_0457

Genes: gvh:HMPREF9231_0240, gvg:HMPREF0421_20841, mtv:RVBD_0781, nop:Nos7524_1812, aad:TC41_0457